PWY-7199, PWY-7200 in an organism or community that the file does not name
Subsystem of Generated from BioCyc Pathway/Genome Database (djinnome/ypes214092cyc), a genome-scale metabolic model of an organism or community that the file does not name. It holds 11 reactions and 1 gene.

- thymidine + ATP -> H+ + dTMP + ADP in the CCO-CYTOSOL. ATP:thymidine 5'-phosphotransferase (EC 2.7.1.21, 2.7.1.145), encoded by YPO2176.
- 2'-deoxyuridine + ATP -> H+ + dUMP + ADP in the CCO-CYTOSOL. ATP:deoxyuridine 5'-phosphotransferase (EC 2.7.1.21, 2.7.1.145), encoded by YPO2176.
- 2'-deoxycytidine + dATP -> dCMP + dADP + H+ in the CCO-CYTOSOL. DEOXYCYTIDINE-KINASE-RXN-DEOXYCYTIDINE/DATP//DCMP/DADP/PROTON.37. (EC 2.7.1.74), no gene assigned.
- 2'-deoxycytidine + dTTP -> dCMP + dTDP + H+ in the CCO-CYTOSOL. DEOXYCYTIDINE-KINASE-RXN-DEOXYCYTIDINE/TTP//DCMP/TDP/PROTON.35. (EC 2.7.1.74), no gene assigned.
- 2'-deoxycytidine + UTP -> dCMP + UDP + H+ in the CCO-CYTOSOL. DEOXYCYTIDINE-KINASE-RXN-DEOXYCYTIDINE/UTP//DCMP/UDP/PROTON.35. (EC 2.7.1.74), no gene assigned.
- 2'-deoxycytidine + dCTP -> dCMP + dCDP + H+ in the CCO-CYTOSOL. DEOXYCYTIDINE-KINASE-RXN-DEOXYCYTIDINE/DCTP//DCMP/DCDP/PROTON.37. (EC 2.7.1.74), no gene assigned.
- 2'-deoxycytidine + dUTP -> dCMP + dUDP + H+ in the CCO-CYTOSOL. DEOXYCYTIDINE-KINASE-RXN-DEOXYCYTIDINE/DUTP//DCMP/DUDP/PROTON.37. (EC 2.7.1.74), no gene assigned.
- 2'-deoxycytidine + ITP -> dCMP + IDP + H+ in the CCO-CYTOSOL. DEOXYCYTIDINE-KINASE-RXN-DEOXYCYTIDINE/ITP//DCMP/IDP/PROTON.35. (EC 2.7.1.74), no gene assigned.
- 2'-deoxycytidine + GTP -> dCMP + GDP + H+ in the CCO-CYTOSOL. DEOXYCYTIDINE-KINASE-RXN-DEOXYCYTIDINE/GTP//DCMP/GDP/PROTON.35. (EC 2.7.1.74), no gene assigned.
- 2'-deoxycytidine + CTP -> dCMP + CDP + H+ in the CCO-CYTOSOL. DEOXYCYTIDINE-KINASE-RXN-DEOXYCYTIDINE/CTP//DCMP/CDP/PROTON.35. (EC 2.7.1.74), no gene assigned.
- 2'-deoxycytidine + dITP -> dCMP + dIDP + H+ in the CCO-CYTOSOL. DEOXYCYTIDINE-KINASE-RXN-DEOXYCYTIDINE/DITP//DCMP/CPD0-2231/PROTON.42. (EC 2.7.1.74), no gene assigned.